A KEGG organism pathway
Organism: Enterobacteriaceae bacterium FGI 57 (Prokaryotes > Bacteria > Enterobacteria > unclassified Enterobacteriaceae)
The steps and any description are KEGG's general ones. This genome's genes are matched to them by orthology.

## Genes
- D782_0340: peptidyl-prolyl cis-trans isomerase (rotamase) - cyclophilin family [K03767; EC 5.2.1.8]

The pathway described above: Viral life cycle - HIV-1 - Enterobacteriaceae bacterium FGI 57
KEGG pathway ebf03250
Class: Genetic Information Processing > Information processing in viruses
